One subsystem of AGORA2 Streptococcus mutans 21, a genome-scale metabolic model of Streptococcus mutans 21, version 2.01: 13 reactions and 14 genes.

1. aspartate kinase, irreversible
   L-aspartate + ATP → 4-Phospho-L-aspartate + ADP  (cytosol)
   Genes: 857112.3.1135.peg

2. aspartate-semialdehyde dehydrogenase, EC 1.2.1.11
   L-Aspartate 4-semialdehyde + NADP+ + phosphate ⇌ 4-Phospho-L-aspartate + H+ + NADPH  (cytosol)
   Genes: 857112.3.660_2.peg
   MetaNetX MNXR832

3. choline dehydrogenase, EC 1.1.1.-, 1.1.1.1
   Choline + NAD+ → betaine aldehyde + H+ + NADH  (cytosol)
   Genes: SMU93_RS05780 or SMU93_RS01205
   Rhea 33054; KEGG R08557; MetaNetX MNXR96697

4. glycine cleavage complex, EC 2.1.2.10
   S-Aminomethyldihydrolipoylprotein + 5,6,7,8-Tetrahydrofolate → Dihydrolipolprotein + 5,10-Methylenetetrahydrofolate + Ammonium  (cytosol)
   Genes: WP_002273392.1 or SMU93_RS02010
   MetaNetX MNXR82977

5. glycine-cleavage complex, EC 1.8.1.4
   Dihydrolipolprotein + NAD+ → H+ + Lipoylprotein + NADH  (cytosol)
   Genes: WP_002274042.1
   MetaNetX MNXR2572

6. Glycine Hydroxymethyltransferase, Reversible, EC 2.1.2.1
   L-serine + 5,6,7,8-Tetrahydrofolate ⇌ Glycine + H2O + 5,10-Methylenetetrahydrofolate  (cytosol)
   Genes: 857112.3.763.peg
   Rhea 15484; KEGG R00945; MetaNetX MNXR100142

7. homoserine dehydrogenase (NADH), EC 1.1.1.3
   L-homoserine + NAD+ ⇌ L-Aspartate 4-semialdehyde + H+ + NADH  (cytosol)
   Genes: 857112.3.681.peg
   MetaNetX MNXR3044

8. homoserine dehydrogenase (NADPH), EC 1.1.1.3
   L-homoserine + NADP+ ⇌ L-Aspartate 4-semialdehyde + H+ + NADPH  (cytosol)
   Genes: 857112.3.681.peg
   MetaNetX MNXR3045

9. homoserine kinase, EC 2.7.1.39
   ATP + L-homoserine → ADP + H+ + O-phosphonato-L-homoserine(2-)  (cytosol)
   Genes: 857112.3.680_6.peg
   Rhea 13988; KEGG R01771; MetaNetX MNXR100737

10. Threonine Synthase, EC 4.2.3.1
   H2O + O-phosphonato-L-homoserine(2-) → phosphate + L-threonine  (cytosol)
   Genes: 857112.3.1274.peg
   KEGG R01466; MetaNetX MNXR104846

11. L-Threonine Deaminase, EC 4.3.1.19
   L-threonine → 2-Oxobutanoate + Ammonium  (cytosol)
   Genes: 857112.3.427_3.peg
   KEGG R00996; MetaNetX MNXR104714

12. Phosphoserine Transaminase, EC 2.6.1.52
   3-phosphonatooxypyruvate(3-) + L-glutamate → 2-Oxoglutarate + O-Phospho-L-serine  (cytosol)
   Genes: 857112.3.1616_2.peg
   Rhea 14332; KEGG R04173; MetaNetX MNXR103225

13. Phosphoserine Phosphatase (L-Serine), EC 3.1.3.3
   H2O + O-Phospho-L-serine → phosphate + L-serine  (cytosol)
   Genes: 857112.3.272_4.peg
   Rhea 21211; KEGG R00582; MetaNetX MNXR103260

Subsystem: Glycine, serine, alanine, and threonine metabolism